Histidine metabolism in Oligella urethralis
Subsystem of Oligella urethralis UMB0345 21837 8 92 1 (ModelSEED/AGORA2_models), a genome-scale metabolic model of Oligella urethralis. It holds 11 reactions and 11 genes.
The model file names no subsystems; reactions are grouped by the subsystem or pathway that their identifiers have in BiGG, VMH, KEGG or MetaCyc, so a group may be only a fragment of its pathway.

reaction | equation | compartment | EC | gene rule | PMID
HISTP: histidinol-phosphatase | H2O + L-Histidinol phosphate => L-Histidinol + phosphate | cytoplasm | 3.1.3.15 | CJ230_RS09750 | -
HISTDOX: L-histidinol:NAD+ oxidoreductase | L-Histidinol + NAD+ <=> H+ + L-Histidinal + NADH | cytoplasm | - | CJ230_RS09935 | -
HISTLOX: L-histidinal:NAD+ oxidoreductase | H2O + L-Histidinal + NAD+ => 2 H+ + L-histidine + NADH | cytoplasm | - | CJ230_RS09935 | -
IMACTD: Imidazole Acetaldeyde Dehydrogenase | H2O + imidazole-4-acetaldehyde + NAD+ => 2 H+ + imidazol-4-ylacetate + NADH | cytoplasm | 1.2.1.3 | CJ230_RS01435 | -
PRPPS: Phosphoribosylpyrophosphate Synthetase | ATP + alpha-D-Ribose 5-phosphate <=> AMP + H+ + 5-Phospho-alpha-D-ribose 1-diphosphate | cytoplasm | 2.7.6.1 | CJ230_RS06350 | -
ATPPRT: ATP phosphoribosyltransferase | ATP + 5-Phospho-alpha-D-ribose 1-diphosphate => Diphosphate + 1-(5-Phosphoribosyl)-ATP | cytoplasm | 2.4.2.17 | CJ230_RS09930 or (CJ230_RS08255 and unknown gene) | -
PRATPP: phosphoribosyl-ATP pyrophosphatase | H2O + 1-(5-Phosphoribosyl)-ATP => H+ + Diphosphate + 1-(5-Phosphoribosyl)-AMP | cytoplasm | 3.6.1.31 | CJ230_RS09960 and CJ230_RS09955 | -
PRAMPC: phosphoribosyl-AMP cyclohydrolase | H2O + 1-(5-Phosphoribosyl)-AMP => 1-(5-Phosphoribosyl)-5-[(5-phosphoribosylamino)methylideneamino]imidazole-4-carboxamide | cytoplasm | 3.5.4.19 | CJ230_RS09955 and CJ230_RS09960 | -
PRMICI: 1-(5-phosphoribosyl)-5-[(5-phosphoribosylamino)methylideneamino)imidazole-4-carboxamide isomerase | 1-(5-Phosphoribosyl)-5-[(5-phosphoribosylamino)methylideneamino]imidazole-4-carboxamide <=> 5-[(5-phospho-1-deoxyribulos-1-ylamino)methylideneamino]-1-(5-phosphoribosyl)imidazole-4-carboxamide | cytoplasm | 5.3.1.16 | CJ230_RS09945 | -
IG3PS: Imidazole-glycerol-3-phosphate synthase | L-glutamine + 5-[(5-phospho-1-deoxyribulos-1-ylamino)methylideneamino]-1-(5-phosphoribosyl)imidazole-4-carboxamide => 5-Amino-1-(5-Phospho-D-ribosyl)imidazole-4-carboxamide + D-erythro-1-(Imidazol-4-yl)glycerol 3-phosphate + L-glutamate + H+ | cytoplasm | 2.4.2.- | unknown gene and CJ230_RS09950 | -
IGPDH: imidazoleglycerol-phosphate dehydratase | D-erythro-1-(Imidazol-4-yl)glycerol 3-phosphate => H2O + 3-(Imidazol-4-yl)-2-oxopropyl phosphate | cytoplasm | 4.2.1.19 | CJ230_RS09940 | -

Genes: CJ230_RS09930, CJ230_RS08255, CJ230_RS09935, CJ230_RS09750, CJ230_RS09950, CJ230_RS09940, CJ230_RS01435, CJ230_RS09955, CJ230_RS09960, CJ230_RS09945, CJ230_RS06350